protein O-mannosylation I (yeast) in an organism or community that the file does not name
Subsystem of Mada85 (Talon-Jost/SynCom), a genome-scale metabolic model of an organism or community that the file does not name. It holds 3 reactions and 2 genes.

reaction | equation | compartment | EC | gene rule | PMID
rxn05918_c0: GDPmannose:dolichyl-phosphate O-beta-D-mannosyltransferase | GDP-mannose + Dolichyl phosphate <-> GDP + Dolichyl phosphate D-mannose | cytosol | 2.4.1.83 | gnl_DSMZ_unitig_0_quiver_consensus_1641958_1641230 | -
rxn11590_c0: Dolichyl-phosphate-D-mannose:protein O-D-mannosyltransferase | Dolichyl phosphate D-mannose + Protein serine <-> Dolichyl phosphate + O-D-Mannosylprotein | cytosol | 2.4.1.109 | gnl_DSMZ_unitig_0_quiver_consensus_435109_433676 | -
rxn06575_c0: Dolichyl-phosphate-D-mannose:protein O-D-mannosyltransferase | Dolichyl phosphate + O-D-Mannosylprotein -> H+ + Dolichyl phosphate D-mannose + Protein | cytosol | 2.4.1.109 | gnl_DSMZ_unitig_0_quiver_consensus_435109_433676 | -